One subsystem of Path2Models BMID000000140389, a genome-scale metabolic model of Brucella suis VBI22: 3 reactions and 4 genes.
The model assigns no subsystems; reactions are grouped by the KEGG pathway of their KEGG reaction, so a group may be only a fragment of its pathway. Arrows are two-way because the pipeline did not curate directions.

reaction | equation | compartment | EC | gene rule | PMID
Aldehyde:NAD+ oxidoreductase | H2O + perillyl aldehyde + NAD(+) <=> 2 H(+) + NADH(2-) + perillate | intracellular | 1.2.1.3 | BSVBI22_A0210 or BSVBI22_B0899 | -
trans-2-Methyl-5-isopropylhexa-2,5-dienoyl-CoA hydro-lyase | 3-Hydroxy-2,6-dimethyl-5-methylene-heptanoyl-CoA <=> trans-2-Methyl-5-isopropylhexa-2,5-dienoyl-CoA + H2O | intracellular | 4.2.1.17 | BSVBI22_A2180 or BSVBI22_B0785 | -
cis-2-Methyl-5-isopropylhexa-2,5-dienoyl-CoA hydro-lyase | 3-Hydroxy-2,6-dimethyl-5-methylene-heptanoyl-CoA <=> cis-2-Methyl-5-isopropylhexa-2,5-dienoyl-CoA + H2O | intracellular | 4.2.1.17 | BSVBI22_A2180 or BSVBI22_B0785 | -

Genes: BSVBI22_A0210, BSVBI22_B0899, BSVBI22_A2180, BSVBI22_B0785

Subsystem: Limonene and pinene degradation